A KEGG organism pathway
Organism: Vibrio sp. HB236076 (Prokaryotes > Bacteria > other Gammaproteobacteria > Vibrio)
Genes are placed on KEGG's reference pathway by orthology. The organism may not use every step.
Only part of this genome's gene assignments is listed here.

## Genes
- pfkA (AB0763_12210): 6-phosphofructokinase 1 [K00850; EC 2.7.1.11]
- ppk1 (AB0763_03980): polyphosphate kinase [K00937; EC 2.7.4.1]
- pnp (AB0763_10830): polyribonucleotide nucleotidyltransferase [K00962; EC 2.7.7.8]
- pcnB (AB0763_11020): poly(A) polymerase [K00970; EC 2.7.7.19]
- eno (AB0763_11330): enolase 1/2/3 [K01689; EC 4.2.1.11]
- rho (AB0763_12860): transcription termination factor Rho [K03628]
- hfq (AB0763_01030): host factor-I protein [K03666]
- rhlB (AB0763_12870): ATP-dependent RNA helicase RhlB [K03732; EC 5.6.2.7]
- dnaK (AB0763_10295): molecular chaperone DnaK [K04043]
- groL (AB0763_12195): chaperonin GroEL [K04077; EC 5.6.1.7]
- groL (AB0763_14435): chaperonin GroEL [K04077; EC 5.6.1.7]
- rne (AB0763_08445): ribonuclease E [K08300; EC 3.1.26.12]
- rppH (AB0763_03720): putative (di)nucleoside polyphosphate hydrolase [K08311; EC 3.6.1.-]
- rnr (AB0763_01060): ribonuclease R [K12573; EC 3.1.13.1]

Name of this pathway: RNA degradation - Vibrio sp. HB236076
KEGG pathway vih03018
Class: Genetic Information Processing > Folding, sorting and degradation
